Model Exported from COBRA Toolbox (emilpaulitz/PCM): Thiamine metabolism
Organism: Arabidopsis thaliana
16 reactions and 10 genes.

reaction | equation | compartment | EC | gene rule | PMID
R07460: L-cysteine:[enzyme]-cysteine sulfurtransferase | Cysteine + [Enzyme]-cysteine <-> L-Alanine + [Enzyme]-S-sulfanylcysteine | chloroplast | 2.8.1.7 | LOC120089485 | -
FPAL_h: 2-Formamido-5-phospo-ribosyl acetamide cyclo-ligase | Adenosine 5-triphosphate + 5-phosphoribosyl-N-formyl glycineamidine -> Adenosine 5-diphosphate + Orthophosphate + H+, proton + 5-Aminoimidazole ribonucleotide | chloroplast | 6.3.3.1 | LOC120092468 or lcl_NC_052360.1_prot_XP_038906488.1_94 | -
R03223: 2-methyl-4-amino-5-hydroxymethylpyrimidine-diphosphate:4-methyl-5-(2-phosphoethyl)-thiazole 2-methyl-4-aminopyridine-5-methenyltransferase | H+, proton + 4-Amino-5-hydroxymethyl-2-methylpyrimidine diphosphate + 4-Methyl-5-(2-phosphooxyethyl)thiazole -> Diphosphate, Pyrophosphate + Thiamin monophosphate | chloroplast | 2.5.1.3 | TH1 | -
R10712: 2-methyl-4-amino-5-hydroxymethylpyrimidine-diphosphate:2-(2-carboxy-4-methylthiazol-5-yl)ethyl phosphate 2-methyl-4-aminopyrimidine-5-methenyltransferase | 4-Amino-5-hydroxymethyl-2-methylpyrimidine diphosphate + 2-(2-Carboxy-4-methylthiazol-5-yl)ethyl phosphate <-> CO2, carbon dioxide + Diphosphate, Pyrophosphate + H+, proton + Thiamin monophosphate | chloroplast | 2.5.1.3 | TH1 | -
R03471: ATP:4-amino-5-hydroxymethyl-2-methylpyrimidine 5-phosphotransferase | Adenosine 5-triphosphate + H+, proton + 4-Amino-5-hydroxymethyl-2-methylpyrimidine -> Adenosine 5-diphosphate + 4-Amino-2-methyl-5-(phosphooxymethyl)pyrimidine | chloroplast | 2.7.1.49 | TH1 | -
R04509: ATP:4-amino-2-methyl-5-phosphomethylpyrimidine phosphotransferase | Adenosine 5-triphosphate + 4-Amino-2-methyl-5-(phosphooxymethyl)pyrimidine -> Adenosine 5-diphosphate + 2 H+, proton + 4-Amino-5-hydroxymethyl-2-methylpyrimidine diphosphate | chloroplast | 2.7.4.7 | A0A0B2SKQ5 | -
R03472: 5-amino-1-(5-phospho-D-ribosyl)imidazole formate-lyase (decarboxylating, 4-amino-2-methyl-5-phosphomethylpyrimidine-forming) | S-Adenosylmethionine + 5-Aminoimidazole ribonucleotide <-> Formate + L-Methionine + H+, proton + 5'-Deoxyadenosine + 4-Amino-2-methyl-5-(phosphooxymethyl)pyrimidine + CO | chloroplast | 4.1.99.17 | THIC | -
R10685: NAD+:glycine ADP-D-ribosyltransferase (dehydroalanine-producing) | NAD+ + Glycine + H+, proton + [Protein]-L-cysteine -> 3 H2O, water + ADP-5-ethyl-4-methylthiazole-2-carboxylate + Nicotinamide + [Protein]-dehydroalanine | chloroplast | 2.4.2.60 | THI1 | -
R02135: thiamin monophosphate phosphohydrolase | H2O, water + Thiamin monophosphate -> Orthophosphate + Thiamine | chloroplast | 3.1.3.1, 3.1.3.100, 3.1.3.2 | - | -
R00619: ATP:thiamine diphosphotransferase | Adenosine 5-triphosphate + Thiamine -> Adenosine 5-monophosphate + ThPP, Thiamine pyrophosphate + H+, proton | chloroplast | 2.7.6.2 | GRMZM2G031461_T01.CDS | -
R10711 | H2O, water + ADP-5-ethyl-4-methylthiazole-2-carboxylate <-> Adenosine 5-monophosphate + 2 H+, proton + 2-(2-Carboxy-4-methylthiazol-5-yl)ethyl phosphate | chloroplast | - | THI1 | -
protCysRec_h: unknown reaction; added to make thiamine phostphate biosynthesis possible | H+, proton + Hydrosulfide + [Protein]-dehydroalanine -> [Protein]-L-cysteine | chloroplast | - | - | -
R00615: thiamin diphosphate phosphohydrolase | H2O, water + ThPP, Thiamine pyrophosphate <-> Orthophosphate + H+, proton + Thiamin monophosphate | chloroplast | 3.6.1.15 | unknown gene | -
R00617: ATP:thiamin-phosphate phosphotransferase | Adenosine 5-triphosphate + Thiamin monophosphate -> Adenosine 5-diphosphate + ThPP, Thiamine pyrophosphate | chloroplast | 2.7.4.16 | unknown gene | -
R02133: thiamin hydrolase | H2O, water + Thiamine -> H+, proton + 4-Amino-5-hydroxymethyl-2-methylpyrimidine + 5-(2-Hydroxyethyl)-4-methylthiazole | chloroplast | 3.5.99.2 | unknown gene | -
R04448: ATP:4-methyl-5-(2-hydroxyethyl)thiazole 2-phosphotransferase | Adenosine 5-triphosphate + 5-(2-Hydroxyethyl)-4-methylthiazole -> Adenosine 5-diphosphate + H+, proton + 4-Methyl-5-(2-phosphooxyethyl)thiazole | chloroplast | 2.7.1.50 | GRMZM2G018375_T01.CDS or GRMZM2G018375_T02.CDS | -

Genes: LOC120089485, LOC120092468, lcl_NC_052360.1_prot_XP_038906488.1_94, TH1, A0A0B2SKQ5, THIC, THI1, GRMZM2G031461_T01.CDS, GRMZM2G018375_T01.CDS, GRMZM2G018375_T02.CDS